Glycolysis / Gluconeogenesis in Bacillus methanolicus MGA3
Subsystem of Bacillus methanolicus MGA3 (MSB4MCF/Microbial-Cell-Factories), a genome-scale metabolic model of Bacillus methanolicus MGA3. It holds 18 reactions and 26 genes.
The model file names no subsystems; reactions are grouped by the subsystem or pathway that their identifiers have in BiGG, VMH, KEGG or MetaCyc, so a group may be only a fragment of its pathway.

1. hexokinase (D-glucose:ATP), EC 2.7.1.1, 2.7.1.2
   ATP + D-Glucose → ADP + D-Glucose 6-phosphate + H+  (cytosol)
   Genes: BMMGA3_RS11230

2. glucose-6-phosphate isomerase, EC 5.3.1.9
   D-Glucose 6-phosphate ⇌ D-Fructose 6-phosphate  (cytosol)
   Genes: BMMGA3_RS13565 and BMMGA3_RS06955

3. phosphofructokinase, EC 2.7.1.11
   ATP + D-Fructose 6-phosphate → ADP + D-Fructose 1,6-bisphosphate + H+  (cytosol)
   Genes: BMMGA3_RS12630 or BMMGA3_RS16610

4. fructose-bisphosphatase, EC 3.1.3.11
   D-Fructose 1,6-bisphosphate + H2O → D-Fructose 6-phosphate + Phosphate  (cytosol)
   Genes: BMMGA3_RS15570 and BMMGA3_RS16595

5. fructose-bisphosphate aldolase, EC 4.1.2.13
   D-Fructose 1,6-bisphosphate ⇌ Dihydroxyacetone phosphate + Glyceraldehyde 3-phosphate  (cytosol)
   Genes: BMMGA3_RS15585

6. triose-phosphate isomerase, EC 5.3.1.1
   Dihydroxyacetone phosphate ⇌ Glyceraldehyde 3-phosphate  (cytosol)
   Genes: BMMGA3_RS14155

7. glyceraldehyde-3-phosphate dehydrogenase, EC 1.2.1.12, 1.2.1.59
   Glyceraldehyde 3-phosphate + NAD+ + Phosphate ⇌ 3-Phospho-D-glyceroyl phosphate + H+ + NADH  (cytosol)
   Genes: BMMGA3_RS14165 or BMMGA3_RS12545

8. phosphoglycerate kinase, EC 2.7.2.3
   3-Phospho-D-glycerate + ATP ⇌ 3-Phospho-D-glyceroyl phosphate + ADP  (cytosol)
   Genes: BMMGA3_RS14160

9. Glyceraldehyde-3-phosphate dehydrogenase (NAD(P)+) (phosphorylating), EC 1.2.1.13, 1.2.1.59
   3-Phospho-D-glyceroyl phosphate + H+ + NADPH → Glyceraldehyde 3-phosphate + NADP+ + Phosphate  (cytosol)
   Genes: NEED_CURATION

10. enolase, EC 4.2.1.11
   D-Glycerate 2-phosphate ⇌ H2O + Phosphoenolpyruvate  (cytosol)
   Genes: eno

11. pyruvate kinase, EC 2.7.1.40
   ADP + H+ + Phosphoenolpyruvate → ATP + Pyruvate  (cytosol)
   Genes: BMMGA3_RS12625

12. pyruvate dehydrogenase, EC 2.3.1.12, 1.2.1.51, 1.8.1.4, 1.2.4.1
   CoA + NAD+ + Pyruvate → Acetyl-CoA + CO2 + NADH  (cytosol)
   Genes: BMMGA3_RS05130 and BMMGA3_RS05135 and BMMGA3_RS05140 and BMMGA3_RS05145 and BMMGA3_RS10890

13. phosphoglycerate mutase, EC 5.4.2.11, 5.4.2.1, 5.4.2.12
   D-Glycerate 2-phosphate ⇌ 3-Phospho-D-glycerate  (cytosol)
   Genes: gpmI

14. glycogen synthase (ADPGlc), EC 2.4.1.21
   ADPglucose → ADP + Glycogen + H+  (cytosol)
   Genes: BMMGA3_RS13255

15. glycogen phosphorylase
   Glycogen + Phosphate → D-Glucose 1-phosphate  (cytosol)
   Genes: BMMGA3_RS13250

16. glucose-1-phosphate adenylyltransferase, EC 2.7.7.27
   ATP + D-Glucose 1-phosphate + H+ → ADPglucose + Diphosphate  (cytosol)
   Genes: BMMGA3_RS13260 or BMMGA3_RS13265

17. 1,4-alpha-glucan branching enzyme (glycogen -greater_than bglycogen), EC 2.4.1.18
   Glycogen → branching glycogen  (cytosol)
   Genes: BMMGA3_RS13270

18. glycogen phosphorylase, EC 2.4.1.1
   branching glycogen + Phosphate → D-Glucose 1-phosphate  (cytosol)
   Genes: BMMGA3_RS13250